One subsystem of AGORA2 Streptococcus pneumoniae GA14688, a genome-scale metabolic model of Streptococcus pneumoniae GA14688, version 2.01: 5 reactions and 3 genes.

1. Alanyl Aminopeptidase (Cys-Gly), EC 3.4.11.1, 3.4.11.2, 3.4.11.23, 3.4.13.-, 3.4.13.18
   L-cysteinylglycine + Water -> L-cysteine + Glycine  (cytosol)
   Genes: CN70_RS08460 or CN70_RS04245

2. Gamma-Glutamylcysteine Synthetase, EC 6.3.2.2
   ATP + L-cysteine + L-glutamate -> ADP + gamma-L-Glutamyl-L-cysteine + proton + hydrogenphosphate  (cytosol)

3. Glutathione Synthetase, EC 6.3.2.3
   ATP + gamma-L-Glutamyl-L-cysteine + Glycine -> ADP + Reduced glutathione + proton + hydrogenphosphate  (cytosol)

4. glutathione disulfide reductase, EC 1.8.1.7
   2 Reduced glutathione + Nicotinamide adenine dinucleotide phosphate <-> Oxidized glutathione + proton + Nicotinamide adenine dinucleotide phosphate - reduced  (cytosol)
   Genes: CN70_RS06995

5. Gamma-glutamyltransferase, EC 2.3.2.2
   L-cysteinylglycine + L-glutamate -> Reduced glutathione + Water  (cytosol)

Genes: CN70_RS08460, CN70_RS04245, CN70_RS06995

Subsystem: Glutathione metabolism